One subsystem of 51123.0 (lanl/friendlyNets), a genome-scale metabolic model of [Eubacterium] saphenum: 6 reactions and 5 genes.
The model file names no subsystems; reactions are grouped by the subsystem or pathway that their identifiers have in BiGG, VMH, KEGG or MetaCyc, so a group may be only a fragment of its pathway.

- Pyridoxal + ATP => Pyridoxal phosphate + ADP + H+ in the cytosol. ATP:pyridoxal 5'-phosphotransferase (EC 2.7.1.35), encoded by MCI7760473.1.
- 4-(Phosphonooxy)-threonine + H2O => 4-Hydroxy-L-threonine + Phosphate in the cytosol. O-Phospho-4-hydroxy-L-threonine phospho-lyase (adding water) (EC 4.2.3.1), encoded by MCI7758784.1.
- Pyridoxol + ATP => Pyridoxine phosphate + ADP + H+ in the cytosol. ATP:pyridoxine 5'-phosphotransferase (EC 2.7.1.-, 2.7.1.35), encoded by MCI7760473.1.
- PM + ATP => Pyridoxamine phosphate + ADP + H+ in the cytosol. ATP:pyridoxal 5'-phosphotransferase (EC 2.7.1.35), encoded by MCI7760473.1.
- L-Glutamine + Glyceraldehyde3-phosphate + D-Ribulose5-phosphate => 3 H2O + Phosphate + Pyridoxal phosphate + L-Glutamate + H+ in the cytosol. Pyridoxal 5-phosphate synthase, encoded by MCI7758894.1 or MCI7758895.1.
- 2-Oxoglutarate + 4-(Phosphonooxy)-threonine <=> 2-Oxo-3-hydroxy-4-phosphobutanoate + L-Glutamate in the cytosol. O-Phospho-4-hydroxy-L-threonine:2-oxoglutarate aminotransferase (EC 2.6.1.52), encoded by MCI7758951.1.

Genes: MCI7760473.1, MCI7758784.1, MCI7758894.1, MCI7758895.1, MCI7758951.1

Subsystem: Vitamin B6 metabolism